Organism: Escherichia coli W
Category: Metabolite Pathway / Metabolic

Description:
Phospholipids are membrane components in E. coli. The major phospholipids of E. coli are phosphatidylethanolamine, phosphatidylglycerol, and cardiolipin. All phospholipids contain sn-glycerol-3-phosphate esterified with fatty acids at the sn-1 and sn-2 positions. The reaction starts from a glycerone phosphate (dihydroxyacetone phosphate) produced in glycolysis. The glycerone phosphate is transformed into an sn-glycerol 3-phosphate (glycerol 3 phosphate) by NADPH-driven glycerol-3-phosphate dehydrogenase. sn-Glycerol 3-phosphate is transformed to a 1-acyl-sn-glycerol 3-phosphate (lysophosphatidic acid). This can be achieved by an sn-glycerol-3-phosphate acyltransferase that interacts either with a long-chain acyl-CoA or with an acyl-[acp]. The 1-acyl-sn-glycerol 3-phosphate is transformed into a 1,2-diacyl-sn-glycerol 3-phosphate (phosphatidic acid) through a 1-acylglycerol-3-phosphate O-acyltransferase. This compound is then converted into a CPD-diacylglycerol through a CTP phosphatidate cytididyltransferase. CPD-diacylglycerol can be transformed either into an L-1-phosphatidylserine or an L-1-phosphatidylglycerol-phosphate through a phosphatidylserine synthase or a phosphatidylglycerophosphate synthase, respectively. The L-1-phosphatidylserine transforms into L-1-phosphatidylethanolamine through a phosphatidylserine decarboxylase. On the other hand, L-1-phosphatidylglycerol-phosphate gets transformed into an L-1-phosphatidyl-glycerol through a phosphatidylglycerophosphatase. These 2 products combine to produce a cardiolipin and an ethanolamine. The L-1 phosphatidyl-glycerol can also interact with cardiolipin synthase resulting in a glycerol and a cardiolipin.

References:
PMID 8041620, PMID 9278503, PMID 16738553, PMID 10074094, PMID 6251087, PMID 6997313, PMID 1557036, PMID 2995358, PMID 2002065, PMID 9205837, PMID 3042771, PMID 7610040, PMID 3003065, PMID 8195097, PMID 9097040, PMID 2846511, PMID 8940025

Pathway: Phospholipid Biosynthesis CL(14:0/16:1(9Z)/14:0/19:0cycw7) (SMP0584249)